One subsystem of Listeria_monocytogenes_SLCC_7179 (opencobra/cobratoolbox), a genome-scale metabolic model of Listeria monocytogenes: 11 reactions and 12 genes.

- N6-(1,2-Dicarboxyethyl)-AMP <=> AMP + Fumarate in the cytosol. adenylsuccinate lyase (EC 4.3.2.2), encoded by 879090.7.peg.1748.
- (S)-2-[5-Amino-1-(5-phospho-D-ribosyl)imidazole-4-carboxamido]succinate <=> Fumarate + 5-Amino-1-(5-Phospho-D-ribosyl)imidazole-4-carboxamide in the cytosol. adenylosuccinate lyase (EC 4.3.2.2), encoded by 879090.7.peg.1748.
- 5-Amino-1-(5-Phospho-D-ribosyl)imidazole-4-carboxamide + 10-Formyltetrahydrofolate <=> 5-Formamido-1-(5-phospho-D-ribosyl)imidazole-4-carboxamide + 5,6,7,8-Tetrahydrofolate in the cytosol. phosphoribosylaminoimidazolecarboxamide formyltransferase (EC 2.1.2.3), encoded by 879090.7.peg.1740.
- H2O + IMP <=> 5-Formamido-1-(5-phospho-D-ribosyl)imidazole-4-carboxamide in the cytosol. IMP cyclohydrolase (EC 2.1.2.3, 3.5.4.10), encoded by 879090.7.peg.1740.
- H2O + L-glutamine + 5-Phospho-alpha-D-ribose 1-diphosphate => Diphosphate + L-glutamate(1-) + 5-Phospho-beta-D-ribosylamine in the cytosol. glutamine phosphoribosyldiphosphate amidotransferase (EC 2.4.2.14), encoded by 879090.7.peg.1743.
- ATP + Glycine + 5-Phospho-beta-D-ribosylamine => H+ + phosphate + ADP + N1-(5-Phospho-D-ribosyl)glycinamide in the cytosol. phosphoribosylglycinamide synthetase, encoded by 879090.7.peg.1739.
- 10-Formyltetrahydrofolate + N1-(5-Phospho-D-ribosyl)glycinamide => H+ + 5,6,7,8-Tetrahydrofolate + N2-Formyl-N1-(5-phospho-D-ribosyl)glycinamide in the cytosol. phosphoribosylglycinamide formyltransferase, irreversible, encoded by 879090.7.peg.1741.
- H2O + ATP + L-glutamine + N2-Formyl-N1-(5-phospho-D-ribosyl)glycinamide => H+ + phosphate + L-glutamate(1-) + ADP + 2-(Formamido)-N1-(5-phospho-D-ribosyl)acetamidine in the cytosol. phosphoribosylformylglycinamidine synthase (EC 6.3.5.3), encoded by 879090.7.peg.1744 or (879090.7.peg.1745 and 879090.7.peg.1746).
- ATP + 2-(Formamido)-N1-(5-phospho-D-ribosyl)acetamidine => 2 H+ + phosphate + 5-amino-1-(5-phospho-D-ribosyl)imidazole + ADP in the cytosol. phosphoribosylaminoimidazole synthase (EC 6.3.3.1), encoded by 879090.7.peg.1742.
- 5-amino-1-(5-phospho-D-ribosyl)imidazole + ATP + Bicarbonate => H+ + phosphate + 5-amino-1-(5-phospho-D-ribosyl)imidazole-4-carboxylate + ADP in the cytosol. Phosphoribosylaminoimidazole carboxylase, encoded by 879090.7.peg.1749 and 879090.7.peg.1750.
- 5-amino-1-(5-phospho-D-ribosyl)imidazole-4-carboxylate + ATP + L-aspartate(1-) => H+ + phosphate + ADP + (S)-2-[5-Amino-1-(5-phospho-D-ribosyl)imidazole-4-carboxamido]succinate in the cytosol. phosphoribosylaminoimidazolesuccinocarboxamide synthase (EC 6.3.2.6), encoded by 879090.7.peg.1747.

Subsystem: Purine synthesis